One subsystem of AGORA 1.03 Grimontia hollisae CIP 101886, a genome-scale metabolic model of Grimontia hollisae CIP 101886: 9 reactions and 9 genes.

1. Ferrochelatase, Cytosol
   Fe2+ + Protoporphyrin → 2 H+ + Protoheme  (cytosol)
   Genes: g.2925.peg.2449

2. Heme O synthase, EC 2.5.1.-
   Farnesyl diphosphate + H2O + Protoheme → Heme O + Diphosphate  (cytosol)
   Genes: g.2925.peg.3198

3. glutamate-1-semialdehyde aminotransferase, EC 5.4.3.8
   L-Glutamate 1-semialdehyde ⇌ 5-Amino-4-oxopentanoate  (cytosol)
   Genes: g.2925.peg.1489

4. Porphobilinogen Synthase, EC 4.2.1.24
   2 5-Amino-4-oxopentanoate → 2 H2O + H+ + Porphobilinogen  (cytosol)
   Genes: g.2925.peg.1127

5. Hydroxymethylbilane Synthase, EC 2.5.1.61, 4.3.1.8
   H2O + 4 Porphobilinogen → Hydroxymethylbilane + 4 Ammonium  (cytosol)
   Genes: g.2925.peg.1710

6. Uroporphyrinogen-Iii Synthase, EC 4.2.1.75
   Hydroxymethylbilane → H2O + Uroporphyrinogen III  (cytosol)
   Genes: g.2925.peg.1869 or g.2925.peg.150

7. Uroporphyrinogen Decarboxylase (Uroporphyrinogen Iii), EC 4.1.1.37
   4 H+ + Uroporphyrinogen III → 4 CO2 + Coproporphyrinogen III  (cytosol)
   Genes: g.2925.peg.1789

8. Coproporphyrinogen Oxidase (O2 Required), EC 1.3.3.3
   Coproporphyrinogen III + 2 H+ + O2 → 2 CO2 + 2 H2O + Protoporphyrinogen IX  (cytosol)
   Genes: g.2925.peg.3012

9. uroporphyrinogen decarboxylase (uroporphyrinogen I)
   UroporphyrinogenI + 4 H+ → 4 CO2 + Coproporphyrinogen I  (cytosol)
   Genes: g.2925.peg.1789

Subsystem: Heme synthesis